Dioxin degradation - Thermus thermophilus JL-18
KEGG pathway ttl00621
Organism: Thermus thermophilus JL-18 (Prokaryotes > Bacteria > Deinococcota > Thermus)
The steps and any description are KEGG's general ones. This genome's genes are matched to them by orthology.
Class: Metabolism > Xenobiotics biodegradation and metabolism

Reactions:
- 2-Hydroxy-2,4-pentadienoate => 4-Hydroxy-2-oxopentanoate. 2-Hydroxy-2,4-pentadienoate + H2O <=> 4-Hydroxy-2-oxopentanoate (R02601, EC 4.2.1.80). Catalysed by 2-keto-4-pentenoate hydratase: TtJL18_2421.
- 4-Hydroxy-2-oxopentanoate => Pyruvate + Acetaldehyde. Acetaldehyde + Pyruvate <=> 4-Hydroxy-2-oxopentanoate (R00750, EC 4.1.3.39). Catalysed by 4-hydroxy 2-oxovalerate aldolase: TtJL18_2427.
- Acetaldehyde => Acetyl-CoA. Acetaldehyde + CoA + NAD+ <=> Acetyl-CoA + NADH + H+ (R00228, EC 1.2.1.10). Catalysed by acetaldehyde dehydrogenase: TtJL18_2428.
- 2-Hydroxymuconate <=> gamma-Oxalocrotonate (R03966, EC 5.3.2.6). Catalysed by 4-oxalocrotonate tautomerase: TtJL18_2424.
